Lactobacillus fermentum strain RI-508 (Tjmoutinho/Lactobacillus): Vitamin B6 metabolism
Organism: Limosilactobacillus fermentum
7 reactions and 5 genes.
The model file names no subsystems; reactions are grouped by the subsystem or pathway that their identifiers have in BiGG, VMH, KEGG or MetaCyc, so a group may be only a fragment of its pathway.

reaction | equation | compartment | EC | gene rule | PMID
D-erythrose 4-phosphate:NAD+ oxidoreductase | H2O + NAD + D-Erythrose4-phosphate => NADH + 2 H+ + 4-Phosphoerythronate | cytosol | 1.2.1.72 | 1613_._128_._peg_._176 | -
ATP:pyridoxal 5'-phosphotransferase | ATP + Pyridoxal <=> ADP + Pyridoxal phosphate + H+ | cytosol | 2.7.1.35 | 1613_._128_._peg_._815 or 1613_._128_._peg_._1124 | -
O-Phospho-4-hydroxy-L-threonine phospho-lyase (adding water) | H2O + 4-(Phosphonooxy)-threonine => Phosphate + 4-Hydroxy-L-threonine | cytosol | 4.2.3.1 | 1613_._128_._peg_._1122 | -
ATP:pyridoxine 5'-phosphotransferase | ATP + Pyridoxol <=> ADP + H+ + Pyridoxine phosphate | cytosol | 2.7.1.-, 2.7.1.35 | 1613_._128_._peg_._815 or 1613_._128_._peg_._1124 | -
ATP:pyridoxal 5'-phosphotransferase | ATP + PM <=> ADP + H+ + Pyridoxamine phosphate | cytosol | 2.7.1.35 | 1613_._128_._peg_._815 or 1613_._128_._peg_._1124 | -
O-Phospho-4-hydroxy-L-threonine:2-oxoglutarate aminotransferase | 2-Oxoglutarate + 4-(Phosphonooxy)-threonine <=> L-Glutamate + 2-Oxo-3-hydroxy-4-phosphobutanoate | cytosol | 2.6.1.52 | 1613_._128_._peg_._1537 | -
Pyridoxal 5-phosphate synthase | L-Glutamine + Glyceraldehyde3-phosphate + D-Ribulose5-phosphate => 3 H2O + Phosphate + Pyridoxal phosphate + L-Glutamate + H+ | cytosol | - | - | -